complex N-linked glycan biosynthesis (plants) in Phytophthora infestans
Subsystem of 16bestgem Phytophthora infestans, a genome-scale metabolic model of Phytophthora infestans. It holds 7 reactions and 6 genes.

1. beta1,2-xylosyltransferase (2.4.2.38-RXN)
   UDP-α-D-xylose + Man3(GlcNAc)4-[protein] → a β-D-GlcNAc-(1→2)-α-D-Man-(1→3)-[β-D-GlcNAc-(1→2)-α-D-Man-(1→6)]-[β-D-Xyl-(1→2)]-β-D-Man-(1→4)-β-D-GlcNAc-(1→4)-β-D-GlcNAc}-N-Asn-[protein] + H+ + UDP  (cytosol)
   Genes: PITG_14483T0 and PITG_14472T0 and PITG_14473T0

2. RXN-19009
   GDP-β-L-fucose + a β-D-GlcNAc-(1→2)-α-D-Man-(1→3)-[β-D-GlcNAc-(1→2)-α-D-Man-(1→6)]-[β-D-Xyl-(1→2)]-β-D-Man-(1→4)-β-D-GlcNAc-(1→4)-β-D-GlcNAc}-N-Asn-[protein] → a β-D-GlcNAc-(1→2)-α-D-Man-(1→3)-[β-D-GlcNAc-(1→2)-α-D-Man-(1→6)]-[β-D-Xyl-(1→2)]-β-D-Man-(1→4)-β-D-GlcNAc-(1→4)-[α-L-Fuc-(1→3)]-β-D-GlcNAc}-N-Asn-[protein] + H+ + GDP  (cytosol)
   Genes: PITG_06685T0 and PITG_06279T0

3. (1->3)-(1->6)-mannosyl-oligosaccharide alpha-D-mannohydrolase (3.2.1.114-RXN)
   2 H2O + Man5(GlcNAc)3-[protein] → Man3(GlcNAc)3-[protein] + 2 α-D-mannopyranose  (cytosol)
   Genes: PITG_10031T0

4. RXN-19007
   UDP-α-D-xylose + Man3(GlcNAc)3-[protein] → a β-D-GlcNAc-(1→2)-α-D-Man-(1→3)-[α-D-Man-(1→6)]-[β-D-Xyl-(1→2)]-β-D-Man-(1→4)-β-D-GlcNAc-(1→4)-β-D-GlcNAc-N-Asn-[protein] + UDP + H+  (cytosol)
   Genes: PITG_14483T0 and PITG_14472T0 and PITG_14473T0

5. RXN-19005
   UDP-α-D-xylose + Man5(GlcNAc)3-[protein] → a β-D-GlcNAc-(1→2)-α-D-Man-(1→3)-[α-D-Man-(1→3)-[α-D-Man-(1→6)]-α-D-Man-(1→6)]-[β-D-Xyl-(1→2)]-β-D-Man-(1→4)-β-D-GlcNAc-(1→4)-α-D-GlcNAc-N-Asn-[protein] + H+ + UDP  (cytosol)
   Genes: PITG_14483T0 and PITG_14472T0 and PITG_14473T0

6. RXN-19006
   a β-D-GlcNAc-(1→2)-α-D-Man-(1→3)-[α-D-Man-(1→3)-[α-D-Man-(1→6)]-α-D-Man-(1→6)]-[β-D-Xyl-(1→2)]-β-D-Man-(1→4)-β-D-GlcNAc-(1→4)-α-D-GlcNAc-N-Asn-[protein] + 2 H2O → a β-D-GlcNAc-(1→2)-α-D-Man-(1→3)-[α-D-Man-(1→6)]-[β-D-Xyl-(1→2)]-β-D-Man-(1→4)-β-D-GlcNAc-(1→4)-β-D-GlcNAc-N-Asn-[protein] + 2 α-D-mannopyranose  (cytosol)
   Genes: PITG_10031T0

7. RXN-19011
   2 GDP-β-L-fucose + a β-D-Gal-(1→3)-β-D-GlcNAc-(1→2)-α-D-Man-(1→3)-[β-D-Gal-(1→3)-β-D-GlcNAc-(1→2)-α-D-Man-(1→6)]-[β-D-Xyl-(1→2)]-β-D-Man-(1→4)-β-D-GlcNAc-(1→4)-[α-L-Fuc-(1→3)]-β-D-GlcNAc-N-Asn-[protein] → a β-D-Gal-(1→3)-[α-L-Fuc-(1→4)]-β-D-GlcNAc-(1→2)-α-D-Man-(1→3)-[β-D-Gal-(1→3)-[α-L-Fuc-(1→4)]-β-D-GlcNAc-(1→2)-α-D-Man-(1→6)]-[β-D-Xyl-(1→2)]-β-D-Man-(1→4)-β-D-GlcNAc-(1→4)-[α-L-Fuc-(1→3)]-β-D-GlcNAc-N-Asn-[protein] + 2 GDP + 2 H+  (cytosol)
   Genes: PITG_06685T0 and PITG_06279T0